One subsystem of Model Exported from COBRA Toolbox (CarolinSchulte/bacteroid-metabolism), a genome-scale metabolic model of an organism or community that the file does not name: 16 reactions and 18 genes.

- H2O + N-Acetylornithine ⇌ Acetate + Ornithine in the cytosol_0. acetylornithine deacetylase (EC 3.5.1.16), encoded by RL_RS36080.
- Ornithine + H+ → CO2 + Putrescine in the cytosol_0. L-Ornithine carboxy-lyase (EC 4.1.1.17), encoded by RL_RS21430. Gene essential for growth on minimal media according to Wheatley et al. 2017
- 2 Putrescine ⇌ NH3 + Homospermidine in the cytosol_0. homospermidine synthase (EC 2.5.1.44), encoded by RL_RS21015. Hss detected in bacteroid proteome; gene essential for bacteroids according to Wheatley et al. 2020
- Ornithine → NH3 + L-Proline in the cytosol_0. L-Ornithine ammonia-lyase(cyclizing) (EC 4.3.1.12), encoded by RL_RS00300. Protein detected in bacteroid proteome
- Ornithine + Carbamoylphosphate → Phosphate + H+ + Citrulline in the cytosol_0. ornithine carbamoyltransferase (EC 2.1.3.3), encoded by RL_RS02890. ArgF detected in bacteroid proteome; insertions cause growth defects on minimal media according to Wheatley et al. 2017
- ATP + L-Aspartate + Citrulline ⇌ PPi + AMP + H+ + L-Argininosuccinate in the cytosol_0. argininosuccinate synthase (EC 6.3.4.5), encoded by RL_RS23260. ArgG detected in bacteroid proteome and essential for bacteroids according to Wheatley et al. 2020
- L-Argininosuccinate ⇌ L-Arginine + Fumarate in the cytosol_0. argininosuccinate lyase (EC 4.3.2.1), encoded by RL_RS22295. ArgH detected in bacteroid proteome
- H2O + L-Arginine → Ornithine + Urea in the cytosol_0. L-Arginine amidinohydrolase (EC 3.5.3.1), encoded by RL_RS22615. ArcA detected in bacteroid proteome
- L-Glutamate + N-Acetylornithine ⇌ Ornithine + N-Acetyl-L-glutamate in the cytosol_0. glutamate N-acetyltransferase (EC 2.3.1.35), encoded by RL_RS22155. ArgJ detected in bacteroid proteome; insertions cause growth defects on minimal media according to Wheatley et al. 2017
- ATP + N-Acetyl-L-glutamate ⇌ ADP + n-acetylglutamyl-phosphate in the cytosol_0. acetylglutamate kinase (NAG kinase) (EC 2.7.2.8), encoded by RL_RS02315. ArgB detected in bacteroid proteome
- NADPH + H+ + n-acetylglutamyl-phosphate → NADP + Phosphate + 2-Acetamido-5-oxopentanoate in the cytosol_0. N-acetyl-gamma-glutamyl-phosphate reductase (EC 1.2.1.38), encoded by RL_RS08660. ArgC detected in bacteroid proteome
- 2-Oxoglutarate + N-Acetylornithine ⇌ L-Glutamate + 2-Acetamido-5-oxopentanoate in the cytosol_0. N2-Acetyl-L-ornithine:2-oxoglutarate aminotransferase (EC 2.6.1.11), encoded by RL_RS02885. GabT2 detected in bacteroid proteome; insertions cause growth defects on minimal media according to Wheatley et al. 2017
- Acetyl-CoA + L-Glutamate → CoA + H+ + N-Acetyl-L-glutamate in the cytosol_0. L-glutamate N-acetyltransferase (EC 2.3.1.1), encoded by RL_RS22155. ArgJ detected in bacteroid proteome
- ATP + Urea + H2CO3 → ADP + Phosphate + H+ + Allophanate in the cytosol_0. urea carboxylase (EC 6.3.4.6), encoded by RL_RS27300 or RL_RS27305.
- H2O + 3 H+ + Allophanate → 2 CO2 + 2 NH3 in the cytosol_0. Urea-1-carboxylate amidohydrolase (EC 3.5.1.54), encoded by RL_RS29570. Gene essential for bacteroids according to Wheatley et al. 2020
- H2O + 2 H+ + Urea → CO2 + 2 NH3 in the cytosol_0. Urea amidohydrolase (EC 3.5.1.5), encoded by RL_RS19240 and RL_RS19255 and RL_RS19265. UreA and UreC detected in bacteroid proteome

Subsystem: Arginine and proline metabolism